Folate biosynthesis in Streptococcus sp. FDAARGOS_522
Subsystem of 2420310.3 (emmamglass/PATHGENN), a genome-scale metabolic model of Streptococcus sp. FDAARGOS_522. It holds 11 reactions and 7 genes.
The model file names no subsystems; reactions are grouped by the subsystem or pathway that their identifiers have in BiGG, VMH, KEGG or MetaCyc, so a group may be only a fragment of its pathway.
Gene identifiers with a prefix, such as fva:FV113G1_34140, appear to be sequence matches in KEGG and can belong to other species.

1. Gtp 8,9-Hydrolase, EC 3.5.4.16
   H2O + GTP → Formamidopyrimidine nucleoside triphosphate + H+  (cytosol)
   Genes: fva:FV113G1_34140 or sag:SAG1116

2. Formamidopyrimidine Nucleoside Triphosphate Amidohydrolase, EC 3.5.4.16
   H2O + Formamidopyrimidine nucleoside triphosphate ⇌ 2,5-Diaminopyrimidine nucleoside triphosphate + Formate + H+  (cytosol)
   Genes: fva:FV113G1_34140 or sag:SAG1116

3. 2,5-Diaminopyrimidine Nucleoside Triphosphate Mutase, EC 3.5.4.16
   2,5-Diaminopyrimidine nucleoside triphosphate ⇌ 2,5-Diamino-6-(5'-triphosphoryl-3',4'-trihydroxy-2'-oxopentyl)- amino-4-oxopyrimidine  (cytosol)
   Genes: fva:FV113G1_34140 or sag:SAG1116

4. 2-Amino-4-Hydroxy-6-(Erythro-1,2,3-Trihydroxypropyl) Dihydropteridine Triphosphate Hydrolase, EC 3.5.4.16
   2,5-Diamino-6-(5'-triphosphoryl-3',4'-trihydroxy-2'-oxopentyl)- amino-4-oxopyrimidine → 7,8-Dihydroneopterin 3'-triphosphate + H2O  (cytosol)
   Genes: fva:FV113G1_34140 or sag:SAG1116

5. Aminodeoxychorismate Synthase, EC 2.6.1.85
   L-Glutamine + Chorismate ⇌ ADC + L-Glutamate  (cytosol)
   Genes: sagm:BSA_15990

6. 7,8-dihydrofolate synthetase, EC 6.3.2.12, 6.3.2.17
   Dihydropteroate + ATP + L-Glutamate → ADP + Phosphate + H+ + Dihydrofolate  (cytosol)
   Genes: sagm:BSA_11860

7. Aminodeoxychorismate Lyase, EC 4.1.3.38
   ADC → ABEE + Pyruvate + H+  (cytosol)
   Genes: sagm:BSA_15990

8. (2-amino-4-hydroxy-7,8-dihydropteridin-6-yl)methyl-diphosphate:4-aminobenzoate 2-amino-4-hydroxydihydropteridine-6-methenyltransferase, EC 2.5.1.15
   ABEE + 2-Amino-4-hydroxy-6-hydroxymethyl-7-8-dihydropteridinediphosphate → PPi + Dihydropteroate  (cytosol)
   Genes: sag:SAG1115

9. 2-Amino-4-hydroxy-6-hydroxymethyl-7,8-dihydropteridine:4-, EC 2.5.1.15
   ABEE + 6-hydroxymethyl dihydropterin ⇌ H2O + Dihydropteroate  (cytosol)
   Genes: sag:SAG1115

10. Dihydroneopterin Aldolase, EC 4.1.2.25
   Dihydroneopterin ⇌ Glycolaldehyde + 6-hydroxymethyl dihydropterin  (cytosol)
   Genes: sags:SaSA20_0939

11. 2-amino-4-hydroxy-6-hydroxymethyldihydropteridine diphosphokinase, EC 2.7.6.3
   6-hydroxymethyl dihydropterin + ATP ⇌ 2-Amino-4-hydroxy-6-hydroxymethyl-7-8-dihydropteridinediphosphate + AMP + 2 H+  (cytosol)
   Genes: sagm:BSA_11820

Genes: fva:FV113G1_34140, sag:SAG1116, sagm:BSA_15990, sagm:BSA_11860, sagm:BSA_11820, sag:SAG1115, sags:SaSA20_0939